One subsystem of 32194617_MC_GEM (izzymgm/SBMLfiles_kbase), a genome-scale metabolic model of an organism or community that the file does not name: 3 reactions and 5 genes.
The model file names no subsystems; reactions are grouped by the subsystem or pathway that their identifiers have in BiGG, VMH, KEGG or MetaCyc, so a group may be only a fragment of its pathway.

reaction | equation | compartment | EC | gene rule | PMID
Glutamate synthase (NADPH) | 2-Oxoglutarate + L-Glutamine + H+ + Nicotinamide adenine dinucleotide phosphate - reduced → 2 L-Glutamate + Nicotinamide adenine dinucleotide phosphate | cytosol | 1.4.1.13 | SK141_RS08750 or SK141_RS06120 or SK141_RS06955 | -
Glutamate dehydrogenase  NAD | L-Glutamate + H2O + Nicotinamide adenine dinucleotide → 2-Oxoglutarate + H+ + Nicotinamide adenine dinucleotide - reduced + Ammonium | cytosol | 1.4.1.2, 1.4.1.3, 1.4.1.4 | SK141_RS03015 | -
Glutamine synthetase | ATP + L-Glutamate + Ammonium → ADP + L-Glutamine + H+ + Phosphate | cytosol | 6.3.1.2 | SK141_RS01530 | -

Genes: SK141_RS08750, SK141_RS06120, SK141_RS06955, SK141_RS03015, SK141_RS01530

Subsystem: Glutamate metabolism